# Ubiquinone and other terpenoid-quinone biosynthesis - Arthrobacter sp. U41
KEGG pathway aru00130
Organism: Arthrobacter sp. U41 (Prokaryotes > Bacteria > Actinomycetota > Arthrobacter)
The steps and any description are KEGG's general ones. This genome's genes are matched to them by orthology.
Class: Metabolism > Metabolism of cofactors and vitamins

[Menaquinone biosynthesis, chorismate (+ polyprenyl-PP) => menaquinol (module M00116, partly present)]
1. Chorismate <=> Isochorismate (R01717, EC 5.4.4.2). Catalysed by menaquinone-specific isochorismate synthase: ASPU41_01655.
2. Isochorismate => 2-Succinyl-5-enolpyruvyl-6-hydroxy-3-cyclohexene-1-carboxylate. Isochorismate + 2-Oxoglutarate <=> 2-Succinyl-5-enolpyruvyl-6-hydroxy-3-cyclohexene-1-carboxylate + CO2 (R08165, EC 2.2.1.9). Catalysed by 2-succinyl-5-enolpyruvyl-6-hydroxy-3-cyclohexene-1-carboxylate synthase: ASPU41_01685.
3. 2-Succinyl-5-enolpyruvyl-6-hydroxy-3-cyclohexene-1-carboxylate => (1R,6R)-6-Hydroxy-2-succinylcyclohexa-2,4-diene-1-carboxylate. Reaction R08166. No gene is listed for this step.
4. (1R,6R)-6-Hydroxy-2-succinylcyclohexa-2,4-diene-1-carboxylate => 2-Succinylbenzoate. 2-Succinylbenzoate + H2O <=> (1R,6R)-6-Hydroxy-2-succinylcyclohexa-2,4-diene-1-carboxylate (R04031, EC 4.2.1.113). Catalysed by o-succinylbenzoate synthase: ASPU41_01715.
5. 2-Succinylbenzoate => 2-Succinylbenzoyl-CoA. ATP + 2-Succinylbenzoate + CoA <=> AMP + Diphosphate + 2-Succinylbenzoyl-CoA (R04030, EC 6.2.1.26). Catalysed by o-succinylbenzoate---CoA ligase: ASPU41_02405.
6. 2-Succinylbenzoyl-CoA <=> 1,4-Dihydroxy-2-naphthoyl-CoA. 2-Succinylbenzoyl-CoA <=> 1,4-Dihydroxy-2-naphthoyl-CoA + H2O (R07263, EC 4.1.3.36). Catalysed by naphthoate synthase: ASPU41_02400.
7. 1,4-Dihydroxy-2-naphthoyl-CoA => 1,4-Dihydroxy-2-naphthoate. Reaction R07262. No gene is listed for this step.
8. 1,4-Dihydroxy-2-naphthoate + all-trans-Polyprenyl diphosphate => Demethylmenaquinol. all-trans-Polyprenyl diphosphate + 1,4-Dihydroxy-2-naphthoate <=> Demethylmenaquinol + Diphosphate + CO2 (R10757, EC 2.5.1.74). Catalysed by 1,4-dihydroxy-2-naphthoate polyprenyltransferase: ASPU41_02410.
9. Demethylmenaquinol => Menaquinol. Demethylmenaquinol + S-Adenosyl-L-methionine <=> Menaquinol + S-Adenosyl-L-homocysteine (R09736, EC 2.1.1.163). Catalysed by demethylmenaquinone methyltransferase / 2-methoxy-6-polyprenyl-1,4-benzoquinol methylase: ASPU41_01650.

[Further reactions]
  2-Methoxy-6-all-trans-polyprenyl-1,4-benzoquinol => 5-Methoxy-2-methyl-3-(all-trans-polyprenyl)benzene-1,4-diol. S-Adenosyl-L-methionine + 2-Methoxy-6-all-trans-polyprenyl-1,4-benzoquinol <=> S-Adenosyl-L-homocysteine + 5-Methoxy-2-methyl-3-(all-trans-polyprenyl)benzene-1,4-diol (R09737, EC 2.1.1.201). Catalysed by demethylmenaquinone methyltransferase / 2-methoxy-6-polyprenyl-1,4-benzoquinol methylase: ASPU41_01650.
  Phylloquinone => Phylloquinol. Phylloquinone + NADH + H+ <=> Phylloquinol + NAD+ (R03816, EC 1.6.5.2). Catalysed by NAD(P)H dehydrogenase (quinone): ASPU41_04760.
  Menaquinone => Menaquinol. Menaquinone + H+ + NADH <=> Menaquinol + NAD+ (R02964, EC 1.6.5.2). Catalysed by NAD(P)H dehydrogenase (quinone): ASPU41_04760.
  2-Polyprenyl-6-methoxy-1,4-benzoquinone + S-Adenosyl-L-methionine <=> 2-Polyprenyl-3-methyl-6-methoxy-1,4-benzoquinone + S-Adenosyl-L-homocysteine (R08774). Catalysed by demethylmenaquinone methyltransferase / 2-methoxy-6-polyprenyl-1,4-benzoquinol methylase: ASPU41_01650.
